412419.20 (emmamglass/PATHGENN): genome-scale metabolic model of Borrelia duttonii Ly
File 412419.20.sbml in the GitHub repository emmamglass/PATHGENN.

The model has 485 reactions, 532 metabolites and 221 genes. Metabolites by compartment: cytosol 482, extracellular 50.
The model file names no subsystems; reactions are grouped by the subsystem or pathway that their identifiers have in BiGG, VMH, KEGG or MetaCyc, so a group may be only a fragment of its pathway.

Subsystems (reactions, genes):
- Reactions with no subsystem: 67, 28
- Exchange and demand reactions: 51, 0
- Purine metabolism: 45, 35
- Pyrimidine metabolism: 45, 22
- Transport: 44, 0
- Glycolysis / Gluconeogenesis: 18, 20
- Amino sugar and nucleotide sugar metabolism: 9, 9
- Fructose and mannose metabolism: 9, 11
- Terpenoid backbone biosynthesis: 9, 8
- Pantothenate and CoA biosynthesis: 9, 6
- Glycerophospholipid metabolism: 8, 6
- Drug metabolism - other enzymes: 8, 8
- Cysteine and methionine metabolism: 7, 7
- Pentose phosphate pathway: 6, 8
- Starch and sucrose metabolism: 6, 9
- Nicotinate and nicotinamide metabolism: 6, 6
- Porphyrin and chlorophyll metabolism: 6, 7
- Arginine and proline metabolism: 6, 4
- Lysine biosynthesis: 6, 6
- Peptidoglycan biosynthesis: 6, 7
- Alanine, aspartate and glutamate metabolism: 5, 3
- Vitamin B6 metabolism: 4, 2
- D-Glutamine and D-glutamate metabolism: 4, 4
- Selenocompound metabolism: 4, 8
- Steroid biosynthesis: 4, 1
- Glycine, serine and threonine metabolism: 4, 3
- One carbon pool by folate: 4, 3
- Galactose metabolism: 4, 1
- Folate biosynthesis: 4, 1
- Pyruvate metabolism: 3, 3
- Thiamine metabolism: 3, 3
- Propanoate metabolism: 3, 3
- Sulfur metabolism: 3, 1
- Riboflavin metabolism: 3, 3
- Methane metabolism: 3, 3
- Aminoacyl-tRNA biosynthesis: 2, 3
- Phenylalanine metabolism: 2, 2
- D-Alanine metabolism: 2, 2
- Taurine and hypotaurine metabolism: 2, 2
- Aminobenzoate degradation: 2, 2
- Pentose and glucuronate interconversions: 2, 3
- Glutathione metabolism: 2, 1
- archaetidylserine and archaetidylethanolamine biosynthesis: 2, 0
- Tyrosine metabolism: 2, 0
- capsaicin biosynthesis: 2, 0
- Nitrogen metabolism: 1, 2
- Streptomycin biosynthesis: 1, 3
- Lipoic acid metabolism: 1, 1
- Sphingolipid metabolism: 1, 1
- Steroid hormone biosynthesis: 1, 1
- Fatty Acid Degradation: 1, 1
- Fatty acid elongation: 1, 1
- molybdenum cofactor biosynthesis: 1, 2
- Phenylalanine, tyrosine and tryptophan biosynthesis: 1, 1
- glycerol degradation V: 1, 2
- Carbon fixation in photosynthetic organisms: 1, 1
- Glyoxylate and dicarboxylate metabolism: 1, 2
- Styrene degradation: 1, 1
- Tryptophan metabolism: 1, 1
- Carbon fixation pathways in prokaryotes: 1, 1
- Fatty acid biosynthesis: 1, 2
- cyanate degradation: 1, 1
- Synthesis and degradation of ketone bodies: 1, 1
- Glycerolipid metabolism: 1, 1
- Bisphenol degradation: 1, 0
- Valine, leucine and isoleucine biosynthesis: 1, 0
- 4-aminophenol degradation: 1, 0
- nitrite-dependent anaerobic methane oxidation: 1, 0
- Valine, leucine and isoleucine degradation: 1, 0
- hydrogen production I: 1, 0
- superpathway of phospholipid biosynthesis I (bacteria): 1, 0
- nitrogen fixation II (flavodoxin): 1, 0
- iron reduction and absorption: 1, 0
- L-lysine degradation VI: 1, 0
- formaldehyde assimilation I (serine pathway): 1, 0
- L-lysine degradation IX: 1, 0
- L-lysine degradation XI (mammalian): 1, 0
- assimilatory sulfate reduction II: 1, 0
- Chloroalkane and chloroalkene degradation: 1, 0
- L-valine degradation I: 1, 0
- coenzyme B/coenzyme M regeneration V (formate-dependent): 1, 0
- coenzyme B/coenzyme M regeneration IV (H2-dependent): 1, 0
- L-proline biosynthesis II (from arginine): 1, 0
- 1,3-propanediol biosynthesis (engineered): 1, 0

Biomass reaction Biomass Reaction: 0.4 Protein biosynthesis + 0.15 RNA transcription + 0.05 DNA replication + 0.05 Lipid + 0.2 Cofactor Pool + 20 H2O + 20 ATP => Biomass + 20 ADP + 20 Phosphate